Chloroalkane and chloroalkene degradation in Burkholderia pseudomallei (strain K96243)
Subsystem of Path2Models BMID000000140700, a genome-scale metabolic model of Burkholderia pseudomallei (strain K96243). It holds 10 reactions and 25 genes.
The model assigns no subsystems; reactions are grouped by the KEGG pathway of their KEGG reaction, so a group may be only a fragment of its pathway. Arrows are two-way because the pipeline did not curate directions.

1. Chloroacetic acid halidohydrolase (MNXR9912_i), EC 3.8.1.10, 3.8.1.2, 3.8.1.3, 3.8.1.9
   H(+) + glycolate + Cl(-) ⇌ chloroacetate + H2O  (intracellular)
   Genes: BPSL0329 or BPSL2191 or BPSL3068 or BPSS1869 or MetaCyc_GJNI_5841_MONOMER or MetaCyc_GJNI_205_MONOMER or MetaCyc_GJNI_2509_MONOMER
   KEGG R05287

2. Chloroacetaldehyde:NAD+ oxidoreductase (MNXR16009_i), EC 1.2.1.-, 1.2.1.3
   2 H(+) + NADH(2-) + chloroacetate ⇌ chloroacetaldehyde + H2O + NAD(+)  (intracellular)
   Genes: BPSL1020 or BPSL1550 or BPSL3369 or BPSS0307 or BPSS1466
   KEGG R05286

3. R05351 (MNXR16035_i), EC 1.1.1.-
   H(+) + NADH(2-) + acetyl-CoA(4-) ⇌ CoA + oxirane + NAD(+)  (intracellular)
   Genes: BPSL0215 or BPSL2493 or BPSL3253 or BPSS0259
   KEGG R05351

4. trans-3-Chloro-2-propene-1-ol:NAD+ oxidoreductase (MNXR15972_i), EC 1.1.1.1
   H(+) + NADH(2-) + trans-3-Chloroallyl aldehyde ⇌ 3-chloroprop-2-en-1-ol + NAD(+)  (intracellular)
   Genes: BPSL0820 or BPSS1918 or BPSS1944
   KEGG R05233

5. cis-3-chloro-2-propene-1-ol:NAD+ oxidoreductase (MNXR15973_i), EC 1.1.1.1
   H(+) + NADH(2-) + cis-3-Chloroallyl aldehyde ⇌ cis-3-chloroprop-2-en-1-ol + NAD(+)  (intracellular)
   Genes: BPSL0820 or BPSS1918 or BPSS1944
   KEGG R05234

6. Formaldehyde:NAD+ oxidoreductase (MNXR651_i), EC 1.2.1.22, 1.2.1.24, 1.2.1.3, 1.2.1.32, 1.2.1.46, 1.5.1.12
   H2O + formaldehyde + NAD(+) ⇌ 2 H(+) + NADH(2-) + formate  (intracellular)
   Genes: BPSS0545 or MetaCyc_GJNI_4095_MONOMER
   KEGG R00604

7. toluene dioxygenase (MNXR61048_i), EC 1.14.12.11
   5 H(+) + 2 formate + 3 Cl(-) + NAD(+) ⇌ H(+) + NADH(2-) + trichloroethene + 2 H2O + dioxygen  (intracellular)
   Genes: BPSS0894 or BPSS0906 or BPSS1885 or BPSS1886
   KEGG R09152

8. toluene dioxygenase (MNXR61047_i), EC 1.14.12.11
   4 H(+) + 3 Cl(-) + glyoxylate + NAD(+) ⇌ H(+) + NADH(2-) + trichloroethene + H2O + dioxygen  (intracellular)
   Genes: BPSS0894 or BPSS0906 or BPSS1885 or BPSS1886
   KEGG R09151

9. R05237 (MNXR15975_i), EC 1.2.1.3
   H2O + trans-3-Chloroallyl aldehyde ⇌ 2 H(+) + 3-chloroacrylate  (intracellular)
   Genes: BPSL1020 or BPSL1550 or BPSL3369 or BPSS0307 or BPSS1466
   KEGG R05237

10. R05238 (MNXR59811_i), EC 1.2.1.3
   H2O + cis-3-Chloroallyl aldehyde ⇌ 2 H(+) + cis-3-Chloroacrylic acid  (intracellular)
   Genes: BPSL1020 or BPSL1550 or BPSL3369 or BPSS0307 or BPSS1466
   KEGG R05238